AGORA2 Acinetobacter baumannii NIPH 60: Arginine and proline metabolism
Organism: Acinetobacter baumannii NIPH 60
26 reactions and 33 genes.

reaction | equation | compartment | EC | gene rule | PMID
4HPROI: trans-4-Hydroxy-L-proline 2-epimerase | trans-4-hydroxy-L-proline <-> cis-4-Hydroxy-D-proline | cytosol | 5.1.1.8 | F961_RS15620 | -
4HPROOX: cis-4-Hydroxy-D-proline:oxygen oxidoreductase (deaminating) | cis-4-Hydroxy-D-proline + O2 -> 1-Pyrroline-4-hydroxy-2-carboxylate + Hydrogen peroxide + H+ | cytosol | 1.4.3.3 | F961_RS15615 | -
1P4H2CBXLAH: 1-Pyrroline-4-hydroxy-2-carboxylate aminohydrolase (decyclizing) | 1-Pyrroline-4-hydroxy-2-carboxylate + H2O + H+ <-> 2,5-Dioxopentanoate + Ammonium | cytosol | 3.5.4.22 | F961_RS15635 | -
5DOAN: 5-deoxyadenosine nuclosidase | 5-Deoxyadenosine + H2O -> 5-deoxyribose + Adenine | cytosol | - | - | -
ACGK: acetylglutamate kinase | N-acetyl-L-glutamate(2-) + ATP -> N-acetyl-L-gamma-glutamyl phosphate(3-) + ADP | cytosol | 2.7.2.8 | 1217647.3.2418_19_1.peg | -
ACOTA: acetylornithine transaminase | N(2)-acetyl-L-ornithine + 2-Oxoglutarate <-> 2-acetamido-5-oxopentanoate + L-glutamate | cytosol | 2.6.1.11 | 1217647.3.1092_7.peg | -
GLU5K: glutamate 5-kinase | ATP + L-glutamate -> ADP + L-Glutamate 5-phosphate | cytosol | 2.7.2.11 | 1217647.3.458.peg | -
G5SDr: Glutamate-5-semialdehyde dehydrogenase, reversible | L-Glutamate 5-phosphate + H+ + NADPH <-> L-Glutamate 5-semialdehyde + NADP+ + phosphate | cytosol | 1.2.1.41 | 1217647.3.2601.peg | -
ADMDC: Adenosylmethionine Decarboxylase | S-Adenosyl-L-methionine + H+ -> S-Adenosylmethioninamine + CO2 | cytosol | 4.1.1.50 | - | -
ALPHNH: allophanate hydrolase | Allophanate + H2O + 3 H+ -> 2 CO2 + 2 Ammonium | cytosol | 3.5.1.54 | F961_RS15700 or (F961_RS15780 and F961_RS15780) | -
ARGDA: Arginine deiminase | L-arginine + H2O -> L-citrulline + Ammonium | cytosol | 3.5.3.6 | - | -
AST: Arginine succinyltransferase | L-arginine + Succinyl-CoA -> CoA + H+ + N2-Succinyl-L-arginine | cytosol | 2.3.1.109 | F961_RS07055 or F961_RS16735 | -
SADH: Succinylarginine dihydrolase | 2 H2O + 2 H+ + N2-Succinyl-L-arginine -> CO2 + 2 Ammonium + N2-Succinyl-L-ornithine | cytosol | 2.6.1.69 | F961_RS07045 | -
SOTA: Succinylornithine transaminase | 2-Oxoglutarate + N2-Succinyl-L-ornithine -> L-glutamate + N2-Succinyl-L-glutamate 5-semialdehyde | cytosol | 2.6.1.81 | F961_RS16740 or F961_RS07060 | -
SGSAD: Succinylglutamic semialdehyde dehydrogenase | H2O + NAD+ + N2-Succinyl-L-glutamate 5-semialdehyde -> 2 H+ + NADH + N2-Succinyl-L-glutamate | cytosol | 1.2.1.71 | F961_RS07050 | -
SGDS: Succinylglutamate desuccinylase | H2O + N2-Succinyl-L-glutamate -> L-glutamate + Succinate | cytosol | 3.5.1.96 | F961_RS07040 | -
CBMKr: Carbamate kinase | ATP + CO2 + Ammonium <-> ADP + Carbamoyl phosphate + 2 H+ | cytosol | 2.7.2.2 | - | -
EHGLAT: L-Erythro-4-Hydroxyglutamate:2-Oxoglutarate Aminotransferase | 2-Oxoglutarate + erythro-4-hydroxy-L-glutamate(1-) -> 4-hydroxy-2-oxoglutarate(2-) + L-glutamate | cytosol | 2.6.1.1 | F961_RS08665 or F961_RS21360 or F961_RS09560 or F961_RS15045 or F961_RS14790 | -
DDPGA: 2-dehydro-3-deoxy-phosphogluconate aldolase | 4-hydroxy-2-oxoglutarate(2-) <-> glyoxylate + Pyruvate | cytosol | 4.1.2.14 | F961_RS19970 and F961_RS19970 | -
MTAN: methylthioadenosine nucleosidase | 5-Methylthioadenosine + H2O -> 5-Methylthio-D-ribose + Adenine | cytosol | 3.2.2.16 | F961_RS22790 and F961_RS22790 | -
ORNTA: ornithine transaminase | 2-Oxoglutarate + Ornithine -> L-Glutamate 5-semialdehyde + L-glutamate | cytosol | 2.6.1.13 | - | -
P5CRyr: L-ProlineNADP+ 5-oxidoreductase | NADP+ + L-proline <-> 1-Pyrroline-5-carboxylate + 2 H+ + NADPH | cytosol | 1.5.1.2 | F961_RS0104325 or F961_RS19290 | -
PRO1x: L-ProlineNAD+ 5-Oxidoreductase | NAD+ + L-proline -> 1-Pyrroline-5-carboxylate + 2 H+ + NADH | cytosol | 1.5.1.2, 1.5.99.8 | F961_RS19290 or F961_RS0104325 | -
PROD2: Proline Dehydrogenase | FAD + L-proline -> 1-Pyrroline-5-carboxylate + FADH2 + H+ | cytosol | 1.5.-.-, 1.5.99.8 | F961_RS14505 | -
PROD3: Proline dehydrogenase (trans-4-Hydroxy-L-proline) | trans-4-hydroxy-L-proline + FAD <-> L-1-Pyrroline-3-hydroxy-5-carboxylate + FADH2 + H+ | cytosol | 1.5.99.8 | F961_RS14505 | -
UREA: urease | H2O + 2 H+ + Urea -> CO2 + 2 Ammonium | cytosol | 3.5.1.5 | (F961_RS17270 and F961_RS17275 and F961_RS17280) or (F961_RS17285 and F961_RS17255 and F961_RS17260 and F961_RS17265) | -